AGORA2 Klebsiella pneumoniae UHKPC01: Vitamin B12 metabolism
Organism: Klebsiella pneumoniae UHKPC01
38 reactions and 36 genes.
Reactions are grouped by the subsystem they have in other AGORA2 strains.

1. Cobinamide adenyltransferase (CBIAT), EC 2.5.1.17
   ATP + Cobinamide + H+ ⇌ Adenosyl cobinamide + triphosphate(5-)  (cytoplasm)
   Genes: HK56_RS10800

2. adenosylcobinamide amidohydrolase (ADCOBASr), EC 3.5.1.90
   adenosyl-cobyric acid + 1-Aminopropan-2-ol ⇌ Adenosyl cobinamide + H2O  (cytoplasm)
   Genes: WP_002898593.1

3. Adenosyl cobinamide kinase (ADOCBIK), EC 2.7.1.156
   Adenosyl cobinamide + ATP → Adenosyl cobinamide phosphate + ADP + H+  (cytoplasm)
   Genes: HK56_RS12005 or WP_002912697.1 or HK56_RS13955 or WP_002888368.1

4. Adenosyl cobinamide phosphate guanyltransferase (ACBIPGT), EC 2.7.1.156
   Adenosyl cobinamide phosphate + GTP + H+ → Adenosine-GDP-cobinamide + Diphosphate  (cytoplasm)
   Genes: 1284811.3.3014_35.peg

5. Adenosylcobalamin 5-phosphate synthase (ADOCBLS), EC 3.1.3.73
   Adenosine-GDP-cobinamide + N1-(alpha-D-ribosyl)-5,6-dimethylbenzimidazole → Adenosylcobalamin + GMP + H+  (cytoplasm)
   Genes: 1284811.3.1595_37.peg

6. cob(I)alamin adenosyltransferase (CBLAT), EC 2.5.1.17
   ATP + Cob(I)alamin + H+ ⇌ Adenosylcobalamin + triphosphate(5-)  (cytoplasm)

7. Adenosyl cobinamide kinase (GTP) (ADOCBIK2), EC 2.7.1.156
   Adenosyl cobinamide + GTP → Adenosyl cobinamide phosphate + GDP + H+  (cytoplasm)
   Genes: HK56_RS12005 or WP_002912697.1 or WP_002888368.1 or HK56_RS13955

8. NADH cobIIalamin oxidoreductase (CBL2D), EC 1.16.1.4
   2 Cob(I)alamin + H+ + NAD+ ⇌ 2 Cob(II)alamin + NADH  (cytoplasm)
   Genes: HK56_RS11830

9. precorrin-3B C17-methyltransferase (CPC3MT), EC 2.1.1.131
   S-Adenosyl-L-methionine + cobalt-precorrin 3 → S-Adenosyl-L-homocysteine + cobalt-precorrin 4  (cytoplasm)
   Genes: 1284811.3.3023_9.peg or 1284811.3.3024_9.peg

10. S adenosyl L methionine precorrin 1 C methyltransferase (P1CM)
   S-Adenosyl-L-methionine + Precorrin 1 ⇌ S-Adenosyl-L-homocysteine + dihydrosirohydrochlorin  (cytoplasm)
   Genes: HK56_RS01075 or HK56_RS16445

11. S adenosyl L methionine uroporphyrinogen III C methyltransferase (UPP3MT3)
   S-Adenosyl-L-methionine + Uroporphyrinogen III ⇌ S-Adenosyl-L-homocysteine + H+ + Precorrin 1  (cytoplasm)
   Genes: HK56_RS01075 or HK56_RS16445

12. precorrin-2 C20-methyltransferase (PC20M), EC 2.1.1.130
   S-Adenosyl-L-methionine + dihydrosirohydrochlorin → S-Adenosyl-L-homocysteine + H+ + Precorrin 3 A  (cytoplasm)
   Genes: 1284811.3.3020.peg

13. sirohydrochlorin dehydrogenase (NAD) (SHCHD2), EC 1.3.1.76, 2.1.1.107
   dihydrosirohydrochlorin + NAD+ → H+ + NADH + sirohydrochlorin  (cytoplasm)
   Genes: 1284811.3.2118_1.peg or 1284811.3.2118_1.peg or 1284811.3.5226_1_2.peg or 1284811.3.5226_1_2.peg

14. sirohydrochlorin cobaltochelatase, irreversible (SHCHCC2), EC 4.99.1.3
   Co2+ + sirohydrochlorin → cobalt-precorrin 2 + H+  (cytoplasm)
   Genes: 1284811.3.3021_3.peg

15. sirohydrochlorin ferrochelatase (SHCHF), EC 2.1.1.107, 1.3.1.76, 4.99.1.4
   Fe2+ + sirohydrochlorin → 3 H+ + Siroheme  (cytoplasm)
   Genes: HK56_RS16445 or HK56_RS11970 or HK56_RS01075

16. precorrin-4 C11-methyltransferase (CPC4MT), EC 2.1.1.133
   S-Adenosyl-L-methionine + cobalt-precorrin 4 → S-Adenosyl-L-homocysteine + cobalt-precorrin 5 + H+  (cytoplasm)

17. precorrin-5 C1-methyltransferase (CPC5MT), EC 2.1.1.-
   S-Adenosyl-L-methionine + cobalt-precorrin 5 + H2O → Acetaldehyde + S-Adenosyl-L-homocysteine + cobalt-precorrin 6 + H+  (cytoplasm)

18. precorrin-6A reductase (CPC6R), EC 1.3.1.54
   cobalt-precorrin 6 + H+ + NADPH → cobalt-dihydro-precorrin 6 + NADP+  (cytoplasm)
   Genes: 1284811.3.3022_15.peg

19. precorrin-6Y C5,15-methyltransferase (decarboxylating) (CPC6MT), EC 2.1.1.132
   2 S-Adenosyl-L-methionine + cobalt-dihydro-precorrin 6 → 2 S-Adenosyl-L-homocysteine + CO2 + cobalt-precorrin 8 + H+  (cytoplasm)
   Genes: 1284811.3.3027_21.peg

20. precorrin-8X methylmutase (CPC8MM), EC 5.4.1.2
   cobalt-precorrin 8 ⇌ Cobyrinate  (cytoplasm)
   Genes: 1284811.3.3029_24.peg

21. Cob(II)yrinate a,c-diamide synthase (glutamine-hydrolysing) (CYRDAS), EC 6.3.1.-
   2 ATP + Cobyrinate + 2 L-glutamine + H2O → 2 ADP + Cob(II)yrinate a,c diamide + 2 L-glutamate + H+ + Diphosphate  (cytoplasm)
   Genes: 1284811.3.3031_27.peg

22. cob(II)yrinic acid a,c-diamide reductase (CYRDAR), EC 1.16.8.1
   2 Cob(II)yrinate a,c diamide + NADH → 2 Cob(I)yrinate a,c diamide + H+ + NAD+  (cytoplasm)

23. cob(I)yrinic acid a,c-diamide adenosyltransferase (CYRDAAT), EC 2.5.1.17
   ATP + Cob(I)yrinate a,c diamide + H+ → Adenosyl cobyrinate diamide + triphosphate(5-)  (cytoplasm)
   Genes: 1284811.3.2468_30.peg or 1284811.3.3047_30.peg or 1284811.3.3257_31.peg

24. adenosylcobyric acid synthase (glutamine-hydrolysing) (ADCYRS), EC 6.3.5.10
   Adenosyl cobyrinate diamide + 4 ATP + 4 L-glutamine + 4 H2O → adenosyl-cobyric acid + 4 ADP + 4 L-glutamate + 4 H+ + 4 phosphate  (cytoplasm)
   Genes: 1284811.3.3015.peg

25. adenosylcobinamide-phosphate synthase (ADCPS1), EC 6.3.1.10
   adenosyl-cobyric acid + 1-Aminopropan-2-ol + ATP → Adenosyl cobinamide + ADP + H+ + phosphate  (cytoplasm)
   Genes: 1284811.3.4639.peg

26. adenosylcobinamide-phosphate synthase (ADCPS2), EC 6.3.1.10
   adenosyl-cobyric acid + D-1-Aminopropan-2-ol O-phosphate + ATP → Adenosyl cobinamide phosphate + ADP + H+ + phosphate  (cytoplasm)
   Genes: 1284811.3.3030_33.peg

27. Precorrin-5 C1-methyltransferase, step 2 (CPC5MT2)
   S-Adenosyl-L-methionine + Cobalt-precorrin-5b → S-Adenosyl-L-homocysteine + cobalt-precorrin 6  (cytoplasm)
   Genes: 1284811.3.3028_13.peg

28. Oxygen Independent coproporphyrinogen-III oxidase (CPPPGO2), EC 1.3.99.22
   2 S-Adenosyl-L-methionine + Coproporphyrinogen III → 2 CO2 + 2 5-Deoxyadenosine + 2 L-methionine + Protoporphyrinogen IX  (cytoplasm)
   Genes: HK56_RS21715

29. protoporphyrinogen oxidase (anaerobic) (PPPGO3), EC 1.3.3.4
   3 Fumarate + Protoporphyrinogen IX → Protoporphyrin + 3 Succinate  (cytoplasm)
   Genes: HK56_RS20230

30. L threonine kinase (LTHRK), EC 2.7.1.177
   ATP + L-threonine → ADP + H+ + L-Threonine O-3-phosphate  (cytoplasm)

31. threonine-phosphate decarboxylase (THRPD), EC 4.1.1.81
   H+ + L-Threonine O-3-phosphate → D-1-Aminopropan-2-ol O-phosphate + CO2  (cytoplasm)
   Genes: 1284811.3.3056.peg

32. precorrin-3B C17-methyltransferase (PC17M), EC 2.1.1.131
   S-Adenosyl-L-methionine + Precorrin 3B → S-Adenosyl-L-homocysteine + 3 H+ + Precorrin 4  (cytoplasm)
   Genes: 1284811.3.3023_9.peg or 1284811.3.3024_9.peg

33. precorrin-4 C11-methyltransferase (PC11M), EC 2.1.1.133
   S-Adenosyl-L-methionine + Precorrin 4 → S-Adenosyl-L-homocysteine + H+ + Precorrin 5  (cytoplasm)
   Genes: 1284811.3.3025.peg

34. precorrin-6A reductase (PC6AR), EC 1.3.1.54
   H+ + NADPH + Precorrin 6A → NADP+ + Precorrin 6B  (cytoplasm)
   Genes: 1284811.3.3022_15.peg

35. precorrin-6Y C5,15-methyltransferase (decarboxylating) (PC6YM), EC 2.1.1.132
   2 S-Adenosyl-L-methionine + Precorrin 6B → 2 S-Adenosyl-L-homocysteine + CO2 + 2 H+ + Precorrin 8  (cytoplasm)
   Genes: 1284811.3.3026_17.peg

36. precorrin-8X methylmutase (PC8XM), EC 5.4.1.2
   H+ + Precorrin 8 → Hydrogenobyrinate  (cytoplasm)
   Genes: 1284811.3.3029_24.peg

37. Hydrogenobyrinate  <=> Hydrogenobyrinate a,c diamide (R05224), EC 6.3.5.9, 6.3.5.11
   2 ATP + 2 L-glutamine + H2O + Hydrogenobyrinate → 2 ADP + 2 L-glutamate + H+ + Hydrogenobyrinate a,c diamide + Diphosphate  (cytoplasm)
   Genes: 1284811.3.3031_27.peg

38. alpha-ribazole 5-phosphate phosphatase (RZ5PP), EC 3.1.3.-
   N1-(5-Phospho-alpha-D-ribosyl)-5,6-dimethylbenzimidazole + H2O → phosphate + N1-(alpha-D-ribosyl)-5,6-dimethylbenzimidazole  (cytoplasm)
   Genes: HK56_RS06240 or WP_002894359.1

Genes: 1284811.3.3014_35.peg, WP_002898593.1, 1284811.3.4639.peg, 1284811.3.3030_33.peg, 1284811.3.3015.peg, HK56_RS12005, WP_002912697.1, HK56_RS13955, WP_002888368.1, 1284811.3.1595_37.peg, HK56_RS10800, HK56_RS11830, 1284811.3.3023_9.peg, 1284811.3.3024_9.peg, 1284811.3.3028_13.peg, 1284811.3.3027_21.peg, 1284811.3.3022_15.peg, 1284811.3.3029_24.peg, HK56_RS21715, 1284811.3.2468_30.peg, 1284811.3.3047_30.peg, 1284811.3.3257_31.peg, 1284811.3.3031_27.peg, HK56_RS01075, HK56_RS16445, 1284811.3.3025.peg, 1284811.3.3020.peg, 1284811.3.3026_17.peg, HK56_RS20230, HK56_RS06240, WP_002894359.1, 1284811.3.3021_3.peg, 1284811.3.2118_1.peg, 1284811.3.5226_1_2.peg, HK56_RS11970, 1284811.3.3056.peg